1260918.5 (emmamglass/ProbioticsAndWomensHealth): Steroid degradation
Organism: Mycobacterium fragae
7 reactions and 23 genes.
The model file names no subsystems; reactions are grouped by the subsystem or pathway that their identifiers have in BiGG, VMH, KEGG or MetaCyc, so a group may be only a fragment of its pathway.
Gene identifiers with a prefix, such as mxe:MYXE_05060, appear to be sequence matches in KEGG and can belong to other species.

1. 3-Hydroxy-9,10-Secoandrosta-1,3,5(10)-Triene-9,17-Dione,Fmnh2:Oxygen Oxidoreductase, EC 1.14.14.12
   3-HSA + O2 + FMNH2 => 3,4-Dihydroxy-9,10-secoandrosta-1,3,5(10)-triene-9,17-dione + H2O + FMN  (cytosol)
   Genes: mxe:MYXE_05060 or mjd:JDM601_2318 or msal:DSM43276_00265 or mnv:MNVI_11560 or mul:MUL_4138 or ssyi:EKG83_18725

2. 3,4-Dihydroxy-9,10-Secoandrosta-1,3,5(10)-Triene-9,17-Dione:Oxygen 4,5-Oxidoreductase (Decyclizing), EC 1.13.11.25
   3,4-Dihydroxy-9,10-secoandrosta-1,3,5(10)-triene-9,17-dione + O2 => 3-Hydroxy-5,9,17-trioxo-4,5:9,10-disecoandrosta-1(10),2-dien-4-oate + H+  (cytosol)
   Genes: mnv:MNVI_12510 or mxe:MYXE_06660

3. 4,5:9,10-Diseco-3-Hydroxy-5,9,17-Trioxoandrosta-1(10),2-Diene-4-Oate Hydrolase ( (2Z,4Z)-2-Hydroxyhexa-2,4-Dienoate-Forming), EC 3.7.1.17
   H2O + 3-Hydroxy-5,9,17-trioxo-4,5:9,10-disecoandrosta-1(10),2-dien-4-oate => 3-[(3aS,4S,7aS)-7a-methyl-1,5-dioxo-octahydro-1H-inden-4-yl]propanoate + (2Z,4Z)-2-hydroxyhexa-2,4-dienoate + H+  (cytosol)
   Genes: mxe:MYXE_05070

4. Androsta-1,4-Diene-3,17-Dione,Nadh:Oxygen Oxidoreductase (9Alpha-Hydroxylating), EC 1.14.13.142
   1,4-Androstadiene-3,17-dione + NADH + O2 + H+ => 9alpha-Hydroxyandrosta-1,4-diene-3,17-dione + H2O + NAD  (cytosol)
   Genes: nod:FOH10_22600 or mnv:MNVI_12100 or mfj:MFLOJ_50920 or mnv:MNVI_12540 or myv:G155_03705 or mxe:MYXE_09820 or mnv:MNVI_11900 or mpa:MAP_2377

5. Cholesterol:Nad+ 3-Oxidoreductase, EC 1.1.1.145, 5.3.3.1
   Cholesterol + NAD <=> Cholestenone + NADH + H+  (cytosol)
   Genes: mkn:MKAN_07985 or kbs:EPA93_33540

6. 5-androstene-3,17-dione delta5-delta4-isomerase, EC 5.3.3.1
   5-Androstene-3,17-dione <=> Androstenedione  (cytosol)
   Genes: mnv:MNVI_12080 or bve:AK36_4984 or mnv:MNVI_06350

7. Cholesterol:oxygen oxidoreductase, EC 1.1.3.6
   O2 + Cholesterol => Cholestenone + H2O2  (cytosol)
   Genes: mnv:MNVI_26780